Cobalamin transport and metabolism - Bacteroides fragilis BOB25
KEGG pathway bfb04980
Organism: Bacteroides fragilis BOB25 (Prokaryotes > Bacteria > Bacteroidota > Bacteroides)
Derived from the reference map by orthology, which does not show that the pathway is active here.
Class: Organismal Systems > Digestive system

[Interactions and regulation (reference wiring, genes placed by orthology)]
* Key: -> activation, -| inhibition, => induced expression, =| repressed expression, --- binding, -+- dissociation, ..> indirect effect, -/- lost interaction, ... state change.
* VU15_10855 [MMAB]/VU15_19710 [MMAB] -> Cob(II)alamin (binding/association)
* Cobamide coenzyme -> VU15_17045 [MUT]/VU15_17050 [MUT]
* Cobamide coenzyme --- VU15_03310 [MMAA]
* VU15_03310 [MMAA] --- VU15_17045 [MUT]/VU15_17050 [MUT]

[Genes]
* VU15_10855: ATP:cob(I)alamin adenosyltransferase [K00798; EC 2.5.1.17]
* VU15_19710: cob(I)yrinic acid a c-diamide adenosyltransferase [K00798; EC 2.5.1.17]
* VU15_03310: transporter [K07588; EC 3.6.5.-]
* VU15_17045: methylmalonyl-CoA mutase [K01847; EC 5.4.99.2]
* VU15_17050: methylmalonyl-CoA mutase [K01847; EC 5.4.99.2]
